MetaCyc:phytyl diphosphate biosynthesis in an organism or community that the file does not name
Subsystem of Model Exported from COBRA Toolbox (emilpaulitz/PCM), a genome-scale metabolic model of an organism or community that the file does not name. It holds 30 reactions and 10 genes.

reaction | equation | compartment | EC | gene rule | PMID
dihydrogeranylgeranyl-diphosphate:NADP+ oxidoreductase | NADPH + 4 H+, proton + Geranylgeranyl_diphosphate + 15.0863 prot_O48741 → NADP+ + Dihydrogeranylgeranyl diphosphate | chloroplast | 1.3.1.- | At1g03630 | -
tetrahydrogeranylgeranyl-diphosphate:NADP+ oxidoreductase | NADPH + H+, proton + Dihydrogeranylgeranyl diphosphate + 15.0863 prot_O48741 → NADP+ + Tetrahydrogeranylgeranyl diphosphate | chloroplast | 1.3.1.- | At1g03630 | -
phytyl-diphosphate:NADP+ oxidoreductase | NADPH + Tetrahydrogeranylgeranyl diphosphate + 15.0863 prot_O48741 → NADP+ + 2 H+, proton + [PR010401] Phytyl_diphosphate | chloroplast | 1.3.1.- | At1g03630 | -
dihydrogeranylgeranyl-diphosphate:NADP+ oxidoreductase | NADPH + 4 H+, proton + Geranylgeranyl_diphosphate + 14.3613 prot_Q42536 → NADP+ + Dihydrogeranylgeranyl diphosphate | chloroplast | 1.3.1.- | At5g54190 | -
tetrahydrogeranylgeranyl-diphosphate:NADP+ oxidoreductase | NADPH + H+, proton + Dihydrogeranylgeranyl diphosphate + 14.3613 prot_Q42536 → NADP+ + Tetrahydrogeranylgeranyl diphosphate | chloroplast | 1.3.1.- | At5g54190 | -
phytyl-diphosphate:NADP+ oxidoreductase | NADPH + Tetrahydrogeranylgeranyl diphosphate + 14.3613 prot_Q42536 → NADP+ + 2 H+, proton + [PR010401] Phytyl_diphosphate | chloroplast | 1.3.1.- | At5g54190 | -
dihydrogeranylgeranyl-diphosphate:NADP+ oxidoreductase | NADPH + 4 H+, proton + Geranylgeranyl_diphosphate + 3.60375 prot_Q9LMR3 → NADP+ + Dihydrogeranylgeranyl diphosphate | chloroplast | 1.3.1.- | At1g15710 | -
tetrahydrogeranylgeranyl-diphosphate:NADP+ oxidoreductase | NADPH + H+, proton + Dihydrogeranylgeranyl diphosphate + 3.60375 prot_Q9LMR3 → NADP+ + Tetrahydrogeranylgeranyl diphosphate | chloroplast | 1.3.1.- | At1g15710 | -
phytyl-diphosphate:NADP+ oxidoreductase | NADPH + Tetrahydrogeranylgeranyl diphosphate + 3.60375 prot_Q9LMR3 → NADP+ + 2 H+, proton + [PR010401] Phytyl_diphosphate | chloroplast | 1.3.1.- | At1g15710 | -
dihydrogeranylgeranyl-diphosphate:NADP+ oxidoreductase | NADPH + 4 H+, proton + Geranylgeranyl_diphosphate + 3.43906 prot_Q9ZUC1 → NADP+ + Dihydrogeranylgeranyl diphosphate | chloroplast | 1.3.1.- | At1g23740 | -
tetrahydrogeranylgeranyl-diphosphate:NADP+ oxidoreductase | NADPH + H+, proton + Dihydrogeranylgeranyl diphosphate + 3.43906 prot_Q9ZUC1 → NADP+ + Tetrahydrogeranylgeranyl diphosphate | chloroplast | 1.3.1.- | At1g23740 | -
phytyl-diphosphate:NADP+ oxidoreductase | NADPH + Tetrahydrogeranylgeranyl diphosphate + 3.43906 prot_Q9ZUC1 → NADP+ + 2 H+, proton + [PR010401] Phytyl_diphosphate | chloroplast | 1.3.1.- | At1g23740 | -
dihydrogeranylgeranyl-diphosphate:NADP+ oxidoreductase | NADPH + 4 H+, proton + Geranylgeranyl_diphosphate + 0.344018 prot_Q9CA67 → NADP+ + Dihydrogeranylgeranyl diphosphate | chloroplast | 1.3.1.- | At1g74470 | -
tetrahydrogeranylgeranyl-diphosphate:NADP+ oxidoreductase | NADPH + H+, proton + Dihydrogeranylgeranyl diphosphate + 0.344018 prot_Q9CA67 → NADP+ + Tetrahydrogeranylgeranyl diphosphate | chloroplast | 1.3.1.- | At1g74470 | -
phytyl-diphosphate:NADP+ oxidoreductase | NADPH + Tetrahydrogeranylgeranyl diphosphate + 0.344018 prot_Q9CA67 → NADP+ + 2 H+, proton + [PR010401] Phytyl_diphosphate | chloroplast | 1.3.1.- | At1g74470 | -
dihydrogeranylgeranyl-diphosphate:NADP+ oxidoreductase | NADPH + 4 H+, proton + Geranylgeranyl_diphosphate + 3.38368 prot_Q9SLA8 → NADP+ + Dihydrogeranylgeranyl diphosphate | chloroplast | 1.3.1.- | At2g05990 | -
tetrahydrogeranylgeranyl-diphosphate:NADP+ oxidoreductase | NADPH + H+, proton + Dihydrogeranylgeranyl diphosphate + 3.38368 prot_Q9SLA8 → NADP+ + Tetrahydrogeranylgeranyl diphosphate | chloroplast | 1.3.1.- | At2g05990 | -
phytyl-diphosphate:NADP+ oxidoreductase | NADPH + Tetrahydrogeranylgeranyl diphosphate + 3.38368 prot_Q9SLA8 → NADP+ + 2 H+, proton + [PR010401] Phytyl_diphosphate | chloroplast | 1.3.1.- | At2g05990 | -
dihydrogeranylgeranyl-diphosphate:NADP+ oxidoreductase | NADPH + 4 H+, proton + Geranylgeranyl_diphosphate + 21.834 prot_Q9LVI9 → NADP+ + Dihydrogeranylgeranyl diphosphate | chloroplast | 1.3.1.- | At3g17810 | -
tetrahydrogeranylgeranyl-diphosphate:NADP+ oxidoreductase | NADPH + H+, proton + Dihydrogeranylgeranyl diphosphate + 21.834 prot_Q9LVI9 → NADP+ + Tetrahydrogeranylgeranyl diphosphate | chloroplast | 1.3.1.- | At3g17810 | -
phytyl-diphosphate:NADP+ oxidoreductase | NADPH + Tetrahydrogeranylgeranyl diphosphate + 21.834 prot_Q9LVI9 → NADP+ + 2 H+, proton + [PR010401] Phytyl_diphosphate | chloroplast | 1.3.1.- | At3g17810 | -
dihydrogeranylgeranyl-diphosphate:NADP+ oxidoreductase | NADPH + 4 H+, proton + Geranylgeranyl_diphosphate + 10.2514 prot_Q9SV68 → NADP+ + Dihydrogeranylgeranyl diphosphate | chloroplast | 1.3.1.- | At4g13010 | -
tetrahydrogeranylgeranyl-diphosphate:NADP+ oxidoreductase | NADPH + H+, proton + Dihydrogeranylgeranyl diphosphate + 10.2514 prot_Q9SV68 → NADP+ + Tetrahydrogeranylgeranyl diphosphate | chloroplast | 1.3.1.- | At4g13010 | -
phytyl-diphosphate:NADP+ oxidoreductase | NADPH + Tetrahydrogeranylgeranyl diphosphate + 10.2514 prot_Q9SV68 → NADP+ + 2 H+, proton + [PR010401] Phytyl_diphosphate | chloroplast | 1.3.1.- | At4g13010 | -
dihydrogeranylgeranyl-diphosphate:NADP+ oxidoreductase | NADPH + 4 H+, proton + Geranylgeranyl_diphosphate + 5.46766 prot_P21218 → NADP+ + Dihydrogeranylgeranyl diphosphate | chloroplast | 1.3.1.- | At4g27440 | -
tetrahydrogeranylgeranyl-diphosphate:NADP+ oxidoreductase | NADPH + H+, proton + Dihydrogeranylgeranyl diphosphate + 5.46766 prot_P21218 → NADP+ + Tetrahydrogeranylgeranyl diphosphate | chloroplast | 1.3.1.- | At4g27440 | -
phytyl-diphosphate:NADP+ oxidoreductase | NADPH + Tetrahydrogeranylgeranyl diphosphate + 5.46766 prot_P21218 → NADP+ + 2 H+, proton + [PR010401] Phytyl_diphosphate | chloroplast | 1.3.1.- | At4g27440 | -
dihydrogeranylgeranyl-diphosphate:NADP+ oxidoreductase | NADPH + 4 H+, proton + Geranylgeranyl_diphosphate + 2.34378 prot_Q1H537 → NADP+ + Dihydrogeranylgeranyl diphosphate | chloroplast | 1.3.1.- | At5g18660 | -
tetrahydrogeranylgeranyl-diphosphate:NADP+ oxidoreductase | NADPH + H+, proton + Dihydrogeranylgeranyl diphosphate + 2.34378 prot_Q1H537 → NADP+ + Tetrahydrogeranylgeranyl diphosphate | chloroplast | 1.3.1.- | At5g18660 | -
phytyl-diphosphate:NADP+ oxidoreductase | NADPH + Tetrahydrogeranylgeranyl diphosphate + 2.34378 prot_Q1H537 → NADP+ + 2 H+, proton + [PR010401] Phytyl_diphosphate | chloroplast | 1.3.1.- | At5g18660 | -

Genes: At1g03630, At5g54190, At1g15710, At1g23740, At1g74470, At2g05990, At3g17810, At4g13010, At4g27440, At5g18660